# Nicotinate and nicotinamide metabolism - rtea
KEGG pathway rtea00760
Organism: rtea
Genes are placed on KEGG's reference pathway by orthology. The organism may not use every step.
Class: Metabolism > Metabolism of cofactors and vitamins

Reactions:
Nicotinate => 6-Hydroxynicotinate. Nicotinate + H2O + 2 Ferricytochrome <=> 6-Hydroxynicotinate + 2 Ferrocytochrome + 2 H+ (R09473, EC 1.17.2.1). Catalysed by nicotinate dehydrogenase subunit A: HK414_09110.
L-Aspartate => Iminoaspartate. L-Aspartate + Oxygen <=> Iminoaspartate + Hydrogen peroxide (R00481, EC 1.4.3.16). Catalysed by L-aspartate oxidase: nadB (HK414_05985).
Nicotinate D-ribonucleotide <=> Deamino-NAD+. ATP + Nicotinate D-ribonucleotide <=> Diphosphate + Deamino-NAD+ (R03005, EC 2.7.7.18). Catalysed by nicotinate-nucleotide adenylyltransferase: nadD (HK414_13795).
Nicotinate D-ribonucleotide => Nicotinate D-ribonucleoside. Nicotinate D-ribonucleotide + H2O <=> Nicotinate D-ribonucleoside + Orthophosphate (R03346, EC 3.1.3.5). Catalysed by 5'-nucleotidase: HK414_02805, HK414_24305.
Nicotinamide D-ribonucleotide <=> NAD+. ATP + Nicotinamide D-ribonucleotide <=> Diphosphate + NAD+ (R00137, EC 2.7.7.18). Catalysed by nicotinate-nucleotide adenylyltransferase: nadD.
NAD+ => NADP+. ATP + NAD+ <=> ADP + NADP+ (R00104, EC 2.7.1.23). Catalysed by NAD+ kinase: HK414_04460.
NAD+ <=> NADP+. NADPH + NAD+ + H+ <=> NADP+ + NADH + H+ (R13176, EC 7.1.1.1). Catalysed by proton-translocating NAD(P)+ transhydrogenase subunit alpha: HK414_02140.
Nicotinamide D-ribonucleotide => Nicotinamide-beta-riboside. Nicotinamide D-ribonucleotide + H2O <=> Nicotinamide-beta-riboside + Orthophosphate (R02323, EC 3.1.3.5). Catalysed by 5'-nucleotidase: HK414_02805, HK414_24305.
